Heme synthesis in Streptococcus agalactiae BSU133
Subsystem of AGORA2 Streptococcus agalactiae BSU133, a genome-scale metabolic model of Streptococcus agalactiae BSU133, version 2.01. It holds 7 reactions and 1 gene.

1. Ferrochelatase, Cytosol
   Fe2+ + Protoporphyrin => 2 proton + Protoheme  (cytosol)

2. glutamate-1-semialdehyde aminotransferase, EC 5.4.3.8
   L-Glutamate 1-semialdehyde <=> 5-Amino-4-oxopentanoate  (cytosol)

3. Porphobilinogen Synthase, EC 4.2.1.24
   2 5-Amino-4-oxopentanoate => 2 Water + proton + Porphobilinogen  (cytosol)

4. Hydroxymethylbilane Synthase, EC 2.5.1.61, 4.3.1.8
   Water + 4 Porphobilinogen => Hydroxymethylbilane + 4 Ammonium  (cytosol)

5. Uroporphyrinogen-Iii Synthase, EC 4.2.1.75
   Hydroxymethylbilane => Water + Uroporphyrinogen III  (cytosol)

6. Uroporphyrinogen Decarboxylase (Uroporphyrinogen Iii), EC 4.1.1.37
   4 proton + Uroporphyrinogen III => 4 Carbon dioxide + Coproporphyrinogen III  (cytosol)

7. Coproporphyrinogen Oxidase (O2 Required), EC 1.3.3.3
   Coproporphyrinogen III + 2 proton + O2 => 2 Carbon dioxide + 2 Water + Protoporphyrinogen IX  (cytosol)
   Genes: SAG0103_RS112625